biomass (sysbiolux/ISB705MetabolicNetworkModeling): Squalene and cholesterol synthesis
Organism: Homo sapiens
5 reactions and 6 genes.

- Hydrogen Ion + NADPH + Desmosterol → NADP + Cholesterol in the endoplasmic reticulum. Desmosterol Reductase, encoded by DHCR24.
- Adenosine triphosphate + Mevalonic acid → Hydrogen Ion + ADP + Mevalonic acid-5P in the cytosol. Mevalonate Kinase (ATP) Cytosol, encoded by MVK.
- Adenosine triphosphate + Mevalonic acid-5P → ADP + (S)-5-Diphosphomevalonic acid in the cytosol. "Phosphomevalonate Kinase, Cytosol", encoded by PMVK.
- Adenosine triphosphate + (S)-5-Diphosphomevalonic acid → Carbon dioxide + ADP + Phosphate + Isopentenyl pyrophosphate in the cytosol. "Diphosphomevalonate Decarboxylase, Cytosol", encoded by MVD.
- Isopentenyl pyrophosphate ⇌ Dimethylallylpyrophosphate in the cytosol. Isopentenyl-Diphosphate D-Isomerase (EC 5.3.3.2), encoded by IDI1 or IDI2.